Metabolite Repair in an organism or community that the file does not name
Subsystem of SRR9220328.asm1 (Gibbons-Lab/2021_microbiome_course_data), a genome-scale metabolic model of an organism or community that the file does not name. It holds 8 reactions and 2 genes.
The model file names no subsystems; reactions are grouped by the subsystem or pathway that their identifiers have in BiGG, VMH, KEGG or MetaCyc, so a group may be only a fragment of its pathway.

1. NADH hydratase
   H2O + NADH => (R)-NADHX  (cytosol)
   Genes: k141_11_62 (can also be spontaneous)

2. NADHX epimerase
   Adenosine 5'-(3-{5-[(2S)-5-carbamoyl-2-hydroxy-3,4-dihydropyridin-1-yl]-5-deoxy-?-D-ribofuranosyl} dihydrogen diphosphate) <=> (R)-NADHX  (cytosol)
   Genes: k141_32_62

3. NADH hydratase
   H2O + NADH => Adenosine 5'-(3-{5-[(2S)-5-carbamoyl-2-hydroxy-3,4-dihydropyridin-1-yl]-5-deoxy-?-D-ribofuranosyl} dihydrogen diphosphate)  (cytosol)
   Genes: k141_11_62 (can also be spontaneous)

4. NADHX dehydratase
   ADP + Adenosine 5'-(3-{5-[(2S)-5-carbamoyl-2-hydroxy-3,4-dihydropyridin-1-yl]-5-deoxy-?-D-ribofuranosyl} dihydrogen diphosphate) => AMP + H+ + NADH + Phosphate  (cytosol)
   Genes: k141_32_62

5. NADPH hydratase
   H2O + NADPH => (R)-NADPHX  (cytosol)
   Genes: k141_11_62 (can also be spontaneous)

6. NADPHX epimerase
   (R)-NADPHX <=> (S)-NADPHX  (cytosol)
   Genes: k141_32_62

7. NADPHX dehydratase
   ADP + (S)-NADPHX => AMP + H+ + NADPH + Phosphate  (cytosol)
   Genes: k141_32_62

8. NADPH hydratase
   H2O + NADPH => (S)-NADPHX  (cytosol)
   Genes: k141_11_62 (can also be spontaneous)

Genes: k141_11_62, k141_32_62